# Metabolic pathways - Thiomonas intermedia (part 3 of 7)
KEGG pathway tin01100
Organism: Thiomonas intermedia (Prokaryotes > Bacteria > Betaproteobacteria > Thiomonas)
Derived from the reference map by orthology, which does not show that the pathway is active here.

Molybdenum cofactor biosynthesis, GTP => molybdenum cofactor (module M00880, complete in this genome):
4) Molybdopterin <=> Adenylated molybdopterin. ATP + Molybdopterin <=> Diphosphate + Adenylated molybdopterin (R09726, EC 2.7.7.75). Catalysed by molybdopterin adenylyltransferase: Tint_2166.
5) Adenylated molybdopterin <=> Molybdoenzyme molybdenum cofactor. Adenylated molybdopterin + Molybdate <=> Molybdoenzyme molybdenum cofactor + AMP + H2O (R09735, EC 2.10.1.1). Catalysed by molybdopterin molybdotransferase: Tint_0925, Tint_2109.

Adenine ribonucleotide biosynthesis, IMP => ADP,ATP (module M00049, complete in this genome):
1) IMP <=> N6-(1,2-Dicarboxyethyl)-AMP. GTP + IMP + L-Aspartate <=> GDP + Orthophosphate + N6-(1,2-Dicarboxyethyl)-AMP (R01135, EC 6.3.4.4). Catalysed by adenylosuccinate synthase: Tint_1763.
2) N6-(1,2-Dicarboxyethyl)-AMP <=> AMP. N6-(1,2-Dicarboxyethyl)-AMP <=> Fumarate + AMP (R01083, EC 4.3.2.2). Catalysed by adenylosuccinate lyase: Tint_0092.
3) AMP <=> ADP. ATP + AMP <=> 2 ADP (R00127, EC 2.7.4.3). Catalysed by adenylate kinase: Tint_1675.
4) ADP <=> ATP. ATP + NDP <=> ADP + Nucleoside triphosphate (R00331, EC 2.7.4.6). Catalysed by nucleoside-diphosphate kinase: Tint_1778.

CMP-KDO biosynthesis, ribulose-5P => CMP-KDO (module M00063, complete in this genome):
1) D-Ribulose 5-phosphate <=> D-Arabinose 5-phosphate. D-Arabinose 5-phosphate <=> D-Ribulose 5-phosphate (R01530, EC 5.3.1.13). Catalysed by arabinose-5-phosphate isomerase: Tint_0191.
2) D-Arabinose 5-phosphate <=> 3-Deoxy-D-manno-octulosonate 8-phosphate. 3-Deoxy-D-manno-octulosonate 8-phosphate + Orthophosphate <=> Phosphoenolpyruvate + D-Arabinose 5-phosphate + H2O (R03254, EC 2.5.1.55). Catalysed by 2-dehydro-3-deoxyphosphooctonate aldolase (KDO 8-P synthase): Tint_2282.
3) 3-Deoxy-D-manno-octulosonate 8-phosphate <=> 3-Deoxy-D-manno-octulosonate. 3-Deoxy-D-manno-octulosonate 8-phosphate + H2O <=> 3-Deoxy-D-manno-octulosonate + Orthophosphate (R03350, EC 3.1.3.45). Catalysed by 3-deoxy-D-manno-octulosonate 8-phosphate phosphatase (KDO 8-P phosphatase): Tint_0190.
4) 3-Deoxy-D-manno-octulosonate <=> CMP-3-deoxy-D-manno-octulosonate. CTP + 3-Deoxy-D-manno-octulosonate <=> Diphosphate + CMP-3-deoxy-D-manno-octulosonate (R03351, EC 2.7.7.38). Catalysed by 3-deoxy-manno-octulosonate cytidylyltransferase (CMP-KDO synthetase): Tint_1676.

Entner-Doudoroff pathway, glucose-6P => glyceraldehyde-3P + pyruvate (module M00008, complete in this genome):
1) beta-D-Glucose 6-phosphate <=> D-Glucono-1,5-lactone 6-phosphate. beta-D-Glucose 6-phosphate + NADP+ <=> D-Glucono-1,5-lactone 6-phosphate + NADPH + H+ (R02736, EC 1.1.1.363, 1.1.1.49). Catalysed by glucose-6-phosphate 1-dehydrogenase: Tint_1100.
2) D-Glucono-1,5-lactone 6-phosphate <=> 6-Phospho-D-gluconate. D-Glucono-1,5-lactone 6-phosphate + H2O <=> 6-Phospho-D-gluconate (R02035, EC 3.1.1.31). Catalysed by 6-phosphogluconolactonase: Tint_1099.
3) 6-Phospho-D-gluconate <=> 2-Dehydro-3-deoxy-6-phospho-D-gluconate. 6-Phospho-D-gluconate <=> 2-Dehydro-3-deoxy-6-phospho-D-gluconate + H2O (R02036, EC 4.2.1.12). Catalysed by phosphogluconate dehydratase: Tint_0008.
4) 2-Dehydro-3-deoxy-6-phospho-D-gluconate <=> D-Glyceraldehyde 3-phosphate + Pyruvate (R05605, EC 4.1.2.14). Catalysed by 2-dehydro-3-deoxyphosphogluconate aldolase / (4S)-4-hydroxy-2-oxoglutarate aldolase: Tint_0009.

Glycine cleavage system (module M00621, complete in this genome):
1) Glycine + Lipoylprotein <=> [Protein]-S8-aminomethyldihydrolipoyllysine + CO2 (R03425, EC 1.4.4.2). Catalysed by glycine cleavage system P protein (glycine dehydrogenase): Tint_2571.
2) [Protein]-S8-aminomethyldihydrolipoyllysine + Tetrahydrofolate <=> Dihydrolipoylprotein + 5,10-Methylenetetrahydrofolate + Ammonia (R04125, EC 2.1.2.10). Catalysed by glycine cleavage system T protein (aminomethyltransferase): Tint_2573.
3) Dihydrolipoylprotein <=> Lipoylprotein. Dihydrolipoylprotein + NAD+ <=> Lipoylprotein + NADH + H+ (R03815, EC 1.8.1.4). Catalysed by dihydrolipoyl dehydrogenase: Tint_0057, Tint_1346, Tint_1808, Tint_2305.
4) From the substrate of step 2: Glycine + Tetrahydrofolate <=> Ammonia + 5,10-Methylenetetrahydrofolate. Glycine + Tetrahydrofolate + NAD+ <=> 5,10-Methylenetetrahydrofolate + Ammonia + CO2 + NADH + H+ (R01221, EC 1.4.1.27). Catalysed by glycine cleavage system P protein (glycine dehydrogenase): Tint_2571; dihydrolipoyl dehydrogenase: Tint_0057, Tint_1346, Tint_1808, Tint_2305; glycine cleavage system T protein (aminomethyltransferase): Tint_2573; glycine cleavage system H protein: Tint_2572.

Leucine biosynthesis, 2-oxoisovalerate => 2-oxoisocaproate (module M00432, complete in this genome):
1) 3-Methyl-2-oxobutanoic acid + Acetyl-CoA <=> alpha-Isopropylmalate. alpha-Isopropylmalate + CoA <=> Acetyl-CoA + 3-Methyl-2-oxobutanoic acid + H2O (R01213, EC 2.3.3.13). Catalysed by 2-isopropylmalate synthase: Tint_1378.
2) alpha-Isopropylmalate => (2R,3S)-3-Isopropylmalate. alpha-Isopropylmalate <=> 2-Isopropylmaleate + H2O (R03968, EC 4.2.1.33). Catalysed by 3-isopropylmalate/(R)-2-methylmalate dehydratase large subunit: Tint_2332; 3-isopropylmalate/(R)-2-methylmalate dehydratase small subunit: Tint_2330. Then: (2R,3S)-3-Isopropylmalate <=> 2-Isopropylmaleate + H2O (R04001, EC 4.2.1.33). Catalysed by 3-isopropylmalate/(R)-2-methylmalate dehydratase large subunit: Tint_2332; 3-isopropylmalate/(R)-2-methylmalate dehydratase small subunit: Tint_2330.
3) (2R,3S)-3-Isopropylmalate <=> 4-Methyl-2-oxopentanoate. (2R,3S)-3-Isopropylmalate + NAD+ <=> (2S)-2-Isopropyl-3-oxosuccinate + NADH + H+ (R04426, EC 1.1.1.85). Catalysed by 3-isopropylmalate dehydrogenase: Tint_2329. Then: 4-Methyl-2-oxopentanoate + CO2 <=> (2S)-2-Isopropyl-3-oxosuccinate (R01652). Non-enzymatic.

Fatty acid biosynthesis, initiation (module M00082, complete in this genome):
1) Acetyl-CoA <=> Malonyl-CoA. ATP + Acetyl-CoA + HCO3- <=> ADP + Orthophosphate + Malonyl-CoA (R00742, EC 6.4.1.2). Catalysed by acetyl-CoA carboxylase, biotin carboxylase subunit: Tint_2371; acetyl-CoA carboxylase carboxyl transferase subunit alpha: Tint_0425; acetyl-CoA carboxylase carboxyl transferase subunit beta: Tint_2322; acetyl-CoA carboxylase biotin carboxyl carrier protein: Tint_2370.
2) Malonyl-CoA <=> Malonyl-[acyl-carrier protein]. Malonyl-CoA + Acyl-carrier protein <=> CoA + Malonyl-[acyl-carrier protein] (R01626, EC 2.3.1.39). Catalysed by [acyl-carrier-protein] S-malonyltransferase: Tint_2391.
3) From the substrate of step 1: Acetyl-CoA <=> Acetyl-[acyl-carrier protein]. Reaction R01624. No gene is listed for this step.
4) Acetyl-[acyl-carrier protein] + Malonyl-[acyl-carrier protein] <=> Acetoacetyl-[acp]. Reaction R04355 (Tint_2388), as in step 1 of module M00083.
* Alternative to steps 3-4: Acetyl-CoA + Malonyl-[acyl-carrier protein] <=> Acetoacetyl-[acp]. Acetyl-CoA + Malonyl-[acyl-carrier protein] <=> Acetoacetyl-[acp] + CoA + CO2 (R10707, EC 2.3.1.180). Catalysed by 3-oxoacyl-[acyl-carrier-protein] synthase III: Tint_2392.

dTDP-L-Rha biosynthesis, Glc-1P => dTDP-L-Rha (module M00793, complete in this genome):
1) D-Glucose 1-phosphate <=> dTDP-glucose. dTTP + D-Glucose 1-phosphate <=> Diphosphate + dTDP-glucose (R02328, EC 2.7.7.24). Catalysed by glucose-1-phosphate thymidylyltransferase: Tint_2566.
2) dTDP-glucose <=> dTDP-4-oxo-6-deoxy-D-glucose. dTDP-glucose <=> dTDP-4-oxo-6-deoxy-D-glucose + H2O (R06513, EC 4.2.1.46). Catalysed by dTDP-glucose 4,6-dehydratase: Tint_2568.
3) dTDP-4-oxo-6-deoxy-D-glucose <=> dTDP-4-dehydro-beta-L-rhamnose (R06514, EC 5.1.3.13). Catalysed by dTDP-4-dehydrorhamnose 3,5-epimerase: Tint_2565.
4) dTDP-4-dehydro-beta-L-rhamnose <=> dTDP-L-rhamnose. dTDP-L-rhamnose + NADP+ <=> dTDP-4-dehydro-beta-L-rhamnose + NADPH + H+ (R02777, EC 1.1.1.133). Catalysed by dTDP-4-dehydrorhamnose reductase: Tint_2567.

Glycogen biosynthesis, glucose-1P => glycogen/starch (module M00854, complete in this genome):
1) D-Glucose 1-phosphate <=> UDP-glucose. UTP + D-Glucose 1-phosphate <=> Diphosphate + UDP-glucose (R00289, EC 2.7.7.9). Catalysed by UTP--glucose-1-phosphate uridylyltransferase: Tint_1803.
2) UDP-glucose <=> Amylose. Reaction R00292. No gene is listed for this step.
3) From the substrate of step 1: D-Glucose 1-phosphate <=> ADP-glucose. ATP + D-Glucose 1-phosphate <=> Diphosphate + ADP-glucose (R00948, EC 2.7.7.27). Catalysed by glucose-1-phosphate adenylyltransferase: Tint_1094.
4) ADP-glucose <=> Amylose. ADP-glucose + Amylose <=> ADP + Amylose (R02421, EC 2.4.1.21). Catalysed by starch synthase: Tint_1093.
5) Amylose <=> Starch (R02110, EC 2.4.1.18). Catalysed by 1,4-alpha-glucan branching enzyme: Tint_1097.

Lipoic acid biosynthesis, plants and bacteria, octanoyl-ACP => dihydrolipoyl-E2/H (module M00881, complete in this genome):
1) Octanoyl-[acp] <=> [Lipoyl-carrier protein E2]-N6-octanoyl-L-lysine. Octanoyl-[acp] + Lipoyl-carrier protein E2 <=> [Lipoyl-carrier protein E2]-N6-octanoyl-L-lysine + Acyl-carrier protein (R12427, EC 2.3.1.181). Catalysed by lipoyl(octanoyl) transferase: Tint_2803.
2) [Lipoyl-carrier protein E2]-N6-octanoyl-L-lysine <=> Enzyme N6-(dihydrolipoyl)lysine. [Lipoyl-carrier protein E2]-N6-octanoyl-L-lysine + [Fe-S] cluster scaffold protein carrying a [4Fe-4S]2+ cluster + 2 S-Adenosyl-L-methionine + 2 Reduced [2Fe-2S] ferredoxin + 8 H+ <=> Enzyme N6-(dihydrolipoyl)lysine + [Fe-S] cluster scaffold protein + 2 Hydrogen sulfide + 4 Fe2+ + 2 L-Methionine + 2 5'-Deoxyadenosine + 2 Oxidized [2Fe-2S] ferredoxin (R12423, EC 2.8.1.8). Catalysed by lipoyl synthase: Tint_2802.
3) From the substrate of step 1: Octanoyl-[acp] <=> [Glycine cleavage system H]-N6-octanoyl-L-lysine. Octanoyl-[acp] + Glycine cleavage system H <=> [Glycine cleavage system H]-N6-octanoyl-L-lysine + Acyl-carrier protein (R12428, EC 2.3.1.181). Catalysed by lipoyl(octanoyl) transferase: Tint_2803.
4) [Glycine cleavage system H]-N6-octanoyl-L-lysine <=> Dihydrolipoylprotein. [Glycine cleavage system H]-N6-octanoyl-L-lysine + [Fe-S] cluster scaffold protein carrying a [4Fe-4S]2+ cluster + 2 S-Adenosyl-L-methionine + 2 Reduced [2Fe-2S] ferredoxin + 8 H+ <=> Dihydrolipoylprotein + [Fe-S] cluster scaffold protein + 2 Hydrogen sulfide + 4 Fe2+ + 2 L-Methionine + 2 5'-Deoxyadenosine + 2 Oxidized [2Fe-2S] ferredoxin (R12424, EC 2.8.1.8). Catalysed by lipoyl synthase: Tint_2802.

Guanine ribonucleotide degradation, GMP => Urate (module M00959, complete in this genome):
1) GMP <=> Guanosine. GMP + H2O <=> Guanosine + Orthophosphate (R01227, EC 3.1.3.5). Catalysed by 5'-nucleotidase: Tint_0959, Tint_2767; 5'/3'-nucleotidase: Tint_0401.
2) Guanosine <=> Guanine. Guanosine + Orthophosphate <=> Guanine + alpha-D-Ribose 1-phosphate (R02147, EC 2.4.2.1). Catalysed by purine-nucleoside/S-methyl-5'-thioadenosine phosphorylase / adenosine deaminase: Tint_1314; purine/pyrimidine-nucleoside phosphorylase: Tint_2224.
3) Guanine <=> Xanthine. Guanine + H2O <=> Xanthine + Ammonia (R01676, EC 3.5.4.3). Catalysed by guanine deaminase: Tint_1631.
4) Xanthine <=> Urate. Reaction R02103 (Tint_1634, Tint_1635), as in step 7 of module M00958.

Thiamine salvage pathway, HMP/HET => TMP (module M00899, complete in this genome):
1) 5-(2-Hydroxyethyl)-4-methylthiazole <=> 4-Methyl-5-(2-phosphooxyethyl)thiazole. ATP + 5-(2-Hydroxyethyl)-4-methylthiazole <=> ADP + 4-Methyl-5-(2-phosphooxyethyl)thiazole (R04448, EC 2.7.1.50). Catalysed by hydroxyethylthiazole kinase: Tint_2359.
2) New starting compound: 4-Amino-5-hydroxymethyl-2-methylpyrimidine <=> 4-Amino-2-methyl-5-(phosphooxymethyl)pyrimidine. ATP + 4-Amino-5-hydroxymethyl-2-methylpyrimidine <=> ADP + 4-Amino-2-methyl-5-(phosphooxymethyl)pyrimidine (R03471, EC 2.7.1.49). Catalysed by hydroxymethylpyrimidine/phosphomethylpyrimidine kinase: Tint_2361, Tint_2537; hydroxymethylpyrimidine kinase / phosphomethylpyrimidine kinase / thiamine-phosphate diphosphorylase: Tint_1280.
3) 4-Amino-2-methyl-5-(phosphooxymethyl)pyrimidine <=> 4-Amino-5-hydroxymethyl-2-methylpyrimidine diphosphate. ATP + 4-Amino-2-methyl-5-(phosphooxymethyl)pyrimidine <=> ADP + 4-Amino-5-hydroxymethyl-2-methylpyrimidine diphosphate (R04509, EC 2.7.4.7). Catalysed by hydroxymethylpyrimidine/phosphomethylpyrimidine kinase: Tint_2361, Tint_2537; hydroxymethylpyrimidine kinase / phosphomethylpyrimidine kinase / thiamine-phosphate diphosphorylase: Tint_1280.
4) 4-Amino-5-hydroxymethyl-2-methylpyrimidine diphosphate + 4-Methyl-5-(2-phosphooxyethyl)thiazole <=> Thiamin monophosphate. 4-Amino-5-hydroxymethyl-2-methylpyrimidine diphosphate + 4-Methyl-5-(2-phosphooxyethyl)thiazole <=> Diphosphate + Thiamin monophosphate (R03223, EC 2.5.1.3). Catalysed by thiamine-phosphate pyrophosphorylase: Tint_2360; hydroxymethylpyrimidine kinase / phosphomethylpyrimidine kinase / thiamine-phosphate diphosphorylase: Tint_1280.

UDP-GalNAcA biosynthesis, UDP-GlcNAc => UDP-GalNAcA (module M01036, complete in this genome):
1) UDP-N-acetyl-alpha-D-glucosamine <=> UDP-N-acetyl-2-amino-2-deoxy-D-glucuronate. UDP-N-acetyl-alpha-D-glucosamine + 2 NAD+ + H2O <=> UDP-N-acetyl-2-amino-2-deoxy-D-glucuronate + 2 NADH + 2 H+ (R00421, EC 1.1.1.136). Catalysed by UDP-N-acetyl-D-glucosamine/UDP-N-acetyl-D-galactosamine dehydrogenase: Tint_1300.
2) UDP-N-acetyl-2-amino-2-deoxy-D-glucuronate <=> UDP-N-acetyl-D-galactosaminuronic acid (R08706, EC 5.1.3.45). Catalysed by UDP-N-acetylglucosamine/UDP-N-acetyl-alpha-D-glucosaminouronate 4-epimerase: Tint_1301.
3) From the substrate of step 1: UDP-N-acetyl-alpha-D-glucosamine <=> UDP-N-acetyl-D-galactosamine (R00418, EC 5.1.3.7). Catalysed by UDP-N-acetylglucosamine/UDP-N-acetyl-alpha-D-glucosaminouronate 4-epimerase: Tint_1301.
4) UDP-N-acetyl-D-galactosamine <=> UDP-N-acetyl-D-galactosaminuronic acid. UDP-N-acetyl-D-galactosamine + 2 NAD+ + H2O <=> UDP-N-acetyl-D-galactosaminuronic acid + 2 NADH + 2 H+ (R06894, EC 1.1.1.-). Catalysed by UDP-N-acetyl-D-glucosamine/UDP-N-acetyl-D-galactosamine dehydrogenase: Tint_1300.

UDP-MurNAc biosynthesis, anhMurNAc => UDP-MurNAc (module M00996, complete in this genome):
1) 1,6-Anhydro-N-acetyl-beta-muramate <=> N-Acetylmuramic acid 6-phosphate. ATP + 1,6-Anhydro-N-acetyl-beta-muramate + H2O <=> ADP + N-Acetylmuramic acid 6-phosphate (R12755, EC 2.7.1.170). Catalysed by anhydro-N-acetylmuramic acid kinase: Tint_0078.
2) N-Acetylmuramic acid 6-phosphate <=> N-Acetylmuramate. N-Acetylmuramic acid 6-phosphate + H2O <=> N-Acetylmuramate + Orthophosphate (R11785, EC 3.1.3.105). Catalysed by N-acetyl-D-muramate 6-phosphate phosphatase: Tint_1516.
3) N-Acetylmuramate <=> N-Acetylmuramic acid alpha-1-phosphate. N-Acetylmuramate + ATP <=> N-Acetylmuramic acid alpha-1-phosphate + ADP (R11024, EC 2.7.1.221). Catalysed by N-acetylmuramate 1-kinase: Tint_0103.
4) N-Acetylmuramic acid alpha-1-phosphate <=> UDP-N-acetylmuramate. N-Acetylmuramic acid alpha-1-phosphate + UTP <=> UDP-N-acetylmuramate + Diphosphate (R11025, EC 2.7.7.99). Catalysed by N-acetyl-alpha-D-muramate 1-phosphate uridylyltransferase: Tint_0104.

Serine biosynthesis, glycerate-3P => serine (module M00020, complete in this genome):
1) 3-Phospho-D-glycerate <=> 3-Phosphonooxypyruvate. 3-Phospho-D-glycerate + NAD+ <=> 3-Phosphonooxypyruvate + NADH + H+ (R01513, EC 1.1.1.95). Catalysed by D-3-phosphoglycerate dehydrogenase / 2-oxoglutarate reductase: Tint_3193.
2) 3-Phosphonooxypyruvate <=> O-Phospho-L-serine. O-Phospho-L-serine + 2-Oxoglutarate <=> 3-Phosphonooxypyruvate + L-Glutamate (R04173, EC 2.6.1.52). Catalysed by phosphoserine aminotransferase: Tint_1871.
3) O-Phospho-L-serine <=> L-Serine. O-Phospho-L-serine + H2O <=> L-Serine + Orthophosphate (R00582, EC 3.1.3.3). Catalysed by phosphoserine phosphatase: Tint_1691.

Phenylalanine biosynthesis, chorismate => phenylpyruvate => phenylalanine (module M00024, complete in this genome):
1) Chorismate <=> Prephenate (R01715, EC 5.4.99.5). Catalysed by chorismate mutase: Tint_2020; chorismate mutase / prephenate dehydratase: Tint_1870.
2) Prephenate <=> Phenylpyruvate. Prephenate <=> Phenylpyruvate + H2O + CO2 (R01373, EC 4.2.1.51). Catalysed by chorismate mutase / prephenate dehydratase: Tint_1870.
3) Phenylpyruvate <=> L-Phenylalanine. L-Phenylalanine + 2-Oxoglutarate <=> Phenylpyruvate + L-Glutamate (R00694, EC 2.6.1.57, 2.6.1.9). Catalysed by histidinol-phosphate aminotransferase: Tint_0863, Tint_1869; aromatic-amino-acid transaminase: Tint_1849.

Tyrosine biosynthesis, chorismate => HPP => tyrosine (module M00025, complete in this genome):
1) Chorismate <=> Prephenate. Reaction R01715 (Tint_2020, Tint_1870), as in step 1 of module M00024.
2) Prephenate <=> 3-(4-Hydroxyphenyl)pyruvate. Prephenate + NAD+ <=> 3-(4-Hydroxyphenyl)pyruvate + CO2 + NADH + H+ (R01728, EC 1.3.1.12). Catalysed by prephenate dehydrogenase: Tint_1868.
3) 3-(4-Hydroxyphenyl)pyruvate <=> L-Tyrosine. L-Tyrosine + 2-Oxoglutarate <=> 3-(4-Hydroxyphenyl)pyruvate + L-Glutamate (R00734, EC 2.6.1.57, 2.6.1.9). Catalysed by histidinol-phosphate aminotransferase: Tint_0863, Tint_1869; aromatic-amino-acid transaminase: Tint_1849.

Proline biosynthesis, glutamate => proline (module M00015, complete in this genome):
1) L-Glutamate <=> L-Glutamyl 5-phosphate. ATP + L-Glutamate <=> ADP + L-Glutamyl 5-phosphate (R00239, EC 2.7.2.11). Catalysed by glutamate 5-kinase: Tint_0514.
2) L-Glutamyl 5-phosphate <=> L-Glutamate 5-semialdehyde. L-Glutamate 5-semialdehyde + Orthophosphate + NADP+ <=> L-Glutamyl 5-phosphate + NADPH + H+ (R03313, EC 1.2.1.41). Catalysed by glutamate-5-semialdehyde dehydrogenase: Tint_2895.
3) L-Glutamate 5-semialdehyde <=> (S)-1-Pyrroline-5-carboxylate. L-Glutamate 5-semialdehyde <=> (S)-1-Pyrroline-5-carboxylate + H2O (R03314). Non-enzymatic.
4) (S)-1-Pyrroline-5-carboxylate <=> L-Proline. L-Proline + NADP+ <=> (S)-1-Pyrroline-5-carboxylate + NADPH + H+ (R01251, EC 1.5.1.2). Catalysed by pyrroline-5-carboxylate reductase: Tint_0540.

Phosphatidylcholine (PC) biosynthesis, PE => PC (module M00091, complete in this genome):
1) Phosphatidylethanolamine <=> Phosphatidyl-N-methylethanolamine. S-Adenosyl-L-methionine + Phosphatidylethanolamine <=> S-Adenosyl-L-homocysteine + Phosphatidyl-N-methylethanolamine (R02056, EC 2.1.1.17). Catalysed by phosphatidylethanolamine/phosphatidyl-N-methylethanolamine N-methyltransferase: Tint_2804.
2) Phosphatidyl-N-methylethanolamine <=> Phosphatidyl-N-dimethylethanolamine. S-Adenosyl-L-methionine + Phosphatidyl-N-methylethanolamine <=> S-Adenosyl-L-homocysteine + Phosphatidyl-N-dimethylethanolamine (R03424, EC 2.1.1.71). Catalysed by phosphatidylethanolamine/phosphatidyl-N-methylethanolamine N-methyltransferase: Tint_2804.
3) Phosphatidyl-N-dimethylethanolamine <=> Phosphatidylcholine. S-Adenosyl-L-methionine + Phosphatidyl-N-dimethylethanolamine <=> S-Adenosyl-L-homocysteine + Phosphatidylcholine (R01320, EC 2.1.1.71). Catalysed by phosphatidylethanolamine/phosphatidyl-N-methylethanolamine N-methyltransferase: Tint_2804.

Phosphatidylethanolamine (PE) biosynthesis, PA => PS => PE (module M00093, complete in this genome):
1) Phosphatidate <=> CDP-diacylglycerol. CTP + Phosphatidate <=> Diphosphate + CDP-diacylglycerol (R01799, EC 2.7.7.41). Catalysed by phosphatidate cytidylyltransferase: Tint_2135.
2) CDP-diacylglycerol <=> Phosphatidylserine. CDP-diacylglycerol + L-Serine <=> CMP + Phosphatidylserine (R01800, EC 2.7.8.8). Catalysed by CDP-diacylglycerol---serine O-phosphatidyltransferase: Tint_2150.
3) Phosphatidylserine <=> Phosphatidylethanolamine. Phosphatidylserine <=> Phosphatidylethanolamine + CO2 (R02055, EC 4.1.1.65). Catalysed by phosphatidylserine decarboxylase: Tint_2151.

Arginine biosynthesis, ornithine => arginine (module M00844, complete in this genome):
1) Carbamoyl phosphate + L-Ornithine <=> L-Citrulline. Carbamoyl phosphate + L-Ornithine <=> Orthophosphate + L-Citrulline (R01398, EC 2.1.3.3). Catalysed by ornithine carbamoyltransferase: Tint_0933.
2) L-Citrulline + L-Aspartate <=> N-(L-Arginino)succinate. ATP + L-Citrulline + L-Aspartate <=> AMP + Diphosphate + N-(L-Arginino)succinate (R01954, EC 6.3.4.5). Catalysed by argininosuccinate synthase: Tint_2223.
3) N-(L-Arginino)succinate <=> L-Arginine + Fumarate. N-(L-Arginino)succinate <=> Fumarate + L-Arginine (R01086, EC 4.3.2.1). Catalysed by argininosuccinate lyase: Tint_0529.

Glutathione biosynthesis, glutamate => glutathione (module M00118, complete in this genome):
1) L-Glutamate <=> gamma-L-Glutamyl-L-cysteine. ATP + L-Glutamate + L-Cysteine <=> ADP + Orthophosphate + gamma-L-Glutamyl-L-cysteine (R00894, EC 6.3.2.2). Catalysed by glutamate---cysteine ligase: Tint_2823; glutamate---cysteine ligase / carboxylate-amine ligase: Tint_2442.
2) gamma-L-Glutamyl-L-cysteine <=> Glutathione. ATP + gamma-L-Glutamyl-L-cysteine + Glycine <=> ADP + Orthophosphate + Glutathione (R00497, EC 6.3.2.3). Catalysed by glutathione synthase: Tint_2824.

Phosphate acetyltransferase-acetate kinase pathway, acetyl-CoA => acetate (module M00579, complete in this genome):
1) Acetyl-CoA <=> Acetyl phosphate. Acetyl-CoA + Orthophosphate <=> CoA + Acetyl phosphate (R00230, EC 2.3.1.8). Catalysed by phosphate acetyltransferase: Tint_1147.
2) Acetyl phosphate <=> Acetate. ATP + Acetate <=> ADP + Acetyl phosphate (R00315, EC 2.7.2.1). Catalysed by acetate kinase: Tint_1146.

Glycogen degradation, glycogen => glucose-6P (module M00855, complete in this genome):
1) Starch <=> D-Glucose 1-phosphate. Starch + Orthophosphate <=> Amylose + D-Glucose 1-phosphate (R02111, EC 2.4.1.1). Catalysed by glycogen phosphorylase: Tint_1092; 4-alpha-glucanotransferase: Tint_1098; glycogen debranching enzyme: Tint_1096.
2) D-Glucose 1-phosphate <=> D-Glucose 6-phosphate (R08639, EC 5.4.2.2). Catalysed by phosphoglucomutase: Tint_1095; phosphomannomutase / phosphoglucomutase: Tint_0945.

Proline degradation, proline => glutamate (module M00970, complete in this genome):
1) L-Proline <=> (S)-1-Pyrroline-5-carboxylate. L-Proline + Quinone <=> (S)-1-Pyrroline-5-carboxylate + Hydroquinone (R01253, EC 1.5.5.2). Catalysed by RHH-type transcriptional regulator, proline utilization regulon repressor / proline dehydrogenase / delta 1-pyrroline-5-carboxylate dehydrogenase: Tint_0725.
2) (S)-1-Pyrroline-5-carboxylate <=> L-Glutamate 5-semialdehyde. L-Glutamate 5-semialdehyde <=> (S)-1-Pyrroline-5-carboxylate + H2O (R03314). Non-enzymatic.
3) L-Glutamate 5-semialdehyde <=> L-Glutamate. L-Glutamate 5-semialdehyde + NADP+ + H2O <=> L-Glutamate + NADPH + H+ (R13148, EC 1.2.1.88). Catalysed by RHH-type transcriptional regulator, proline utilization regulon repressor / proline dehydrogenase / delta 1-pyrroline-5-carboxylate dehydrogenase: Tint_0725.

Pentose phosphate pathway (Pentose phosphate cycle) (module M00004, partly present):
1) beta-D-Glucose 6-phosphate <=> D-Glucono-1,5-lactone 6-phosphate. Reaction R02736 (Tint_1100), as in step 1 of module M00008. Alternatively: beta-D-Glucose 6-phosphate + NAD+ <=> D-Glucono-1,5-lactone 6-phosphate + NADH + H+ (R10907, EC 1.1.1.363). Catalysed by glucose-6-phosphate 1-dehydrogenase: Tint_1100.
2) D-Glucono-1,5-lactone 6-phosphate <=> 6-Phospho-D-gluconate. Reaction R02035 (Tint_1099), as in step 2 of module M00008.
3) 6-Phospho-D-gluconate <=> D-Ribulose 5-phosphate. Reaction R01528 or R10221. No gene is listed for this step.
4) D-Ribulose 5-phosphate <=> D-Xylulose 5-phosphate. Reaction R01529 (Tint_3122), as in step 13 of module M00165.
5) From the product of step 3: D-Ribulose 5-phosphate <=> D-Ribose 5-phosphate. Reaction R01056 (Tint_2313), as in step 12 of module M00165.
6) D-Ribose 5-phosphate + D-Xylulose 5-phosphate <=> Sedoheptulose 7-phosphate + D-Glyceraldehyde 3-phosphate. Reaction R01641 (Tint_0138), as in step 11 of module M00165.
7) Sedoheptulose 7-phosphate + D-Glyceraldehyde 3-phosphate <=> D-Erythrose 4-phosphate + D-Fructose 6-phosphate. Reaction R08575 (Tint_0133), as in step 9 of module M00165.
8) D-Erythrose 4-phosphate + D-Xylulose 5-phosphate <=> D-Fructose 6-phosphate + D-Glyceraldehyde 3-phosphate. Reaction R01067 (Tint_0138), as in step 7 of module M00165.
9) D-Fructose 6-phosphate <=> alpha-D-Glucose 6-phosphate. Reaction R13199 (Tint_1091), as in step 2 of module M00001.
10) alpha-D-Glucose 6-phosphate <=> beta-D-Glucose 6-phosphate (R02739, EC 5.1.3.15, 5.3.1.9). Catalysed by glucose-6-phosphate 1-epimerase: Tint_0730; glucose-6-phosphate isomerase: Tint_1091.

Heme biosynthesis, plants and bacteria, glutamate => heme (module M00121, partly present):
1) L-Glutamate <=> L-Glutamyl-tRNA(Glu). tRNA(Glu) + L-Glutamate + ATP <=> L-Glutamyl-tRNA(Glu) + Diphosphate + AMP (R05578, EC 6.1.1.17). Catalysed by glutamyl-tRNA synthetase: Tint_2316.
2) L-Glutamyl-tRNA(Glu) <=> (S)-4-Amino-5-oxopentanoate. L-Glutamyl-tRNA(Glu) + NADPH + H+ <=> (S)-4-Amino-5-oxopentanoate + tRNA(Glu) + NADP+ (R04109, EC 1.2.1.70). Catalysed by glutamyl-tRNA reductase: Tint_2628.
3) (S)-4-Amino-5-oxopentanoate <=> 5-Aminolevulinate. 5-Aminolevulinate <=> (S)-4-Amino-5-oxopentanoate (R02272, EC 5.4.3.8). Catalysed by glutamate-1-semialdehyde 2,1-aminomutase: Tint_0168, Tint_2536.
4) 5-Aminolevulinate <=> Porphobilinogen. 2 5-Aminolevulinate <=> Porphobilinogen + 2 H2O (R00036, EC 4.2.1.24). Catalysed by porphobilinogen synthase: Tint_0292.
5) Porphobilinogen <=> Hydroxymethylbilane. 4 Porphobilinogen + H2O <=> Hydroxymethylbilane + 4 Ammonia (R00084, EC 2.5.1.61). Catalysed by hydroxymethylbilane synthase: Tint_1836.
6) Hydroxymethylbilane <=> Uroporphyrinogen III. Reaction R03165. No gene is listed for this step.
7) Uroporphyrinogen III <=> Coproporphyrinogen III. Uroporphyrinogen III <=> Coproporphyrinogen III + 4 CO2 (R03197, EC 4.1.1.37). Catalysed by uroporphyrinogen decarboxylase: Tint_3131.
8) Coproporphyrinogen III <=> Protoporphyrinogen IX. Coproporphyrinogen III + Oxygen <=> Protoporphyrinogen IX + 2 CO2 + 2 H2O (R03220, EC 1.3.3.3). Catalysed by coproporphyrinogen III oxidase: Tint_2355. Alternatively: Coproporphyrinogen III + 2 S-Adenosyl-L-methionine <=> Protoporphyrinogen IX + 2 CO2 + 2 L-Methionine + 2 5'-Deoxyadenosine (R06895, EC 1.3.98.3). Catalysed by oxygen-independent coproporphyrinogen III oxidase: Tint_3160.
9) Protoporphyrinogen IX <=> Protoporphyrin. Protoporphyrinogen IX + 3 Acceptor <=> Protoporphyrin + 3 Reduced acceptor (R12605, EC 1.3.99.-). Catalysed by protoporphyrinogen IX oxidase: Tint_0293.
10) Protoporphyrin <=> Heme. Protoporphyrin + Fe2+ <=> Heme + 2 H+ (R00310, EC 4.98.1.1). Catalysed by protoporphyrin/coproporphyrin ferrochelatase: Tint_1670.

KDO2-lipid A biosynthesis, Raetz pathway, LpxL-LpxM type (module M00060, partly present):
1) UDP-N-acetyl-alpha-D-glucosamine <=> UDP-3-O-(3-hydroxytetradecanoyl)-N-acetylglucosamine. (3R)-3-Hydroxytetradecanoyl-[acyl-carrier protein] + UDP-N-acetyl-alpha-D-glucosamine <=> Acyl-carrier protein + UDP-3-O-(3-hydroxytetradecanoyl)-N-acetylglucosamine (R04567, EC 2.3.1.129). Catalysed by UDP-N-acetylglucosamine acyltransferase: Tint_2128.
2) UDP-3-O-(3-hydroxytetradecanoyl)-N-acetylglucosamine <=> UDP-3-O-(3-hydroxytetradecanoyl)-D-glucosamine. UDP-3-O-(3-hydroxytetradecanoyl)-N-acetylglucosamine + H2O <=> UDP-3-O-(3-hydroxytetradecanoyl)-D-glucosamine + Acetate (R04587, EC 3.5.1.108). Catalysed by UDP-3-O-[3-hydroxymyristoyl] N-acetylglucosamine deacetylase: Tint_0371.
3) UDP-3-O-(3-hydroxytetradecanoyl)-D-glucosamine <=> UDP-2,3-bis(3-hydroxytetradecanoyl)glucosamine. UDP-3-O-(3-hydroxytetradecanoyl)-D-glucosamine + (3R)-3-Hydroxytetradecanoyl-[acyl-carrier protein] <=> UDP-2,3-bis(3-hydroxytetradecanoyl)glucosamine + Acyl-carrier protein (R04550, EC 2.3.1.191). Catalysed by UDP-3-O-[3-hydroxymyristoyl] glucosamine N-acyltransferase: Tint_2130.
4) UDP-2,3-bis(3-hydroxytetradecanoyl)glucosamine <=> Lipid X. UDP-2,3-bis(3-hydroxytetradecanoyl)glucosamine + H2O <=> UMP + Lipid X (R04549, EC 3.6.1.54). Catalysed by UDP-2,3-diacylglucosamine hydrolase: Tint_0418.
5) UDP-2,3-bis(3-hydroxytetradecanoyl)glucosamine + Lipid X <=> Lipid A disaccharide. UDP-2,3-bis(3-hydroxytetradecanoyl)glucosamine + Lipid X <=> UDP + Lipid A disaccharide (R04606, EC 2.4.1.182). Catalysed by lipid-A-disaccharide synthase: Tint_2127.
6) Lipid A disaccharide <=> 2,3,2'3'-Tetrakis(3-hydroxytetradecanoyl)-D-glucosaminyl-1,6-beta-D-glucosamine 1,4'-bisphosphate. ATP + Lipid A disaccharide <=> ADP + 2,3,2'3'-Tetrakis(3-hydroxytetradecanoyl)-D-glucosaminyl-1,6-beta-D-glucosamine 1,4'-bisphosphate (R04657, EC 2.7.1.130). Catalysed by tetraacyldisaccharide 4'-kinase: Tint_1678.
7) 2,3,2'3'-Tetrakis(3-hydroxytetradecanoyl)-D-glucosaminyl-1,6-beta-D-glucosamine 1,4'-bisphosphate <=> 3-Deoxy-D-manno-octulosonyl-lipid IV(A). 2,3,2'3'-Tetrakis(3-hydroxytetradecanoyl)-D-glucosaminyl-1,6-beta-D-glucosamine 1,4'-bisphosphate + CMP-3-deoxy-D-manno-octulosonate <=> 3-Deoxy-D-manno-octulosonyl-lipid IV(A) + CMP (R04658, EC 2.4.99.12). Catalysed by 3-deoxy-D-manno-octulosonic-acid transferase: Tint_0947.
8) 3-Deoxy-D-manno-octulosonyl-lipid IV(A) <=> KDO2-lipid IVA. 3-Deoxy-D-manno-octulosonyl-lipid IV(A) + CMP-3-deoxy-D-manno-octulosonate <=> KDO2-lipid IVA + CMP (R05074, EC 2.4.99.13). Catalysed by 3-deoxy-D-manno-octulosonic-acid transferase: Tint_0947.
9) KDO2-lipid IVA <=> Lauroyl-KDO2-lipid IV(A). Dodecanoyl-[acyl-carrier protein] + KDO2-lipid IVA <=> Lauroyl-KDO2-lipid IV(A) + Acyl-carrier protein (R05146, EC 2.3.1.241). Catalysed by Kdo2-lipid IVA lauroyltransferase/acyltransferase: Tint_2227, Tint_2228.
10) Lauroyl-KDO2-lipid IV(A) <=> KDO2-lipid A. Reaction R05075. No gene is listed for this step.

Methionine biosynthesis, aspartate => homoserine => methionine (module M00017, partly present):
1) L-Aspartate <=> 4-Phospho-L-aspartate. Reaction R00480 (Tint_0427), as in step 1 of module M00016.
2) 4-Phospho-L-aspartate <=> L-Aspartate 4-semialdehyde. Reaction R02291 (Tint_2328), as in step 2 of module M00016.
3) L-Aspartate 4-semialdehyde <=> L-Homoserine. Reaction R01773 (Tint_2112), as in step 3 of module M00018. Alternatively: Reaction R01775 (Tint_2112), as in step 3 of module M00018.
4) L-Homoserine <=> O-Succinyl-L-homoserine. Succinyl-CoA + L-Homoserine <=> CoA + O-Succinyl-L-homoserine (R01777, EC 2.3.1.46). Catalysed by homoserine O-acetyltransferase/O-succinyltransferase: Tint_0199.
5) O-Succinyl-L-homoserine <=> L-Cystathionine. Reaction R03260. No gene is listed for this step.
6) From the product of step 3: L-Homoserine <=> O-Phospho-L-homoserine. Reaction R01771 (Tint_1246), as in step 4 of module M00018.
7) O-Phospho-L-homoserine <=> L-Cystathionine. Reaction R13363. No gene is listed for this step.
8) L-Cystathionine <=> L-Homocysteine. L-Cystathionine + H2O <=> L-Homocysteine + Ammonia + Pyruvate (R01286, EC 4.4.1.13). Catalysed by cysteine-S-conjugate beta-lyase: Tint_1693.
